A KEGG organism pathway
Organism: Escherichia coli O145:H28 RM13514 (EHEC) (Prokaryotes > Bacteria > Enterobacteria > Escherichia)
Projected from a reference pathway through KEGG orthologs, so not all of it need apply to this organism.

[Reactions]
- L-Aspartate => L-Asparagine. ATP + L-Aspartate + Ammonia <=> AMP + Diphosphate + L-Asparagine (R00483, EC 6.3.1.1). Catalysed by aspartate--ammonia ligase: asnA (ECRM13514_4806).
- L-Asparagine => L-Aspartate. L-Asparagine + H2O <=> L-Aspartate + Ammonia (R00485, EC 3.5.1.1). Catalysed by L-asparaginase: ansA (ECRM13514_2267), ansB (ECRM13514_3841); L-asparaginase / beta-aspartyl-peptidase: ECRM13514_0905.
- 3-Cyano-L-alanine => gamma-Glutamyl-beta-cyanoalanine. 3-Cyano-L-alanine + L-Glutamate <=> gamma-Glutamyl-beta-cyanoalanine + H2O (R03970, EC 2.3.2.2). Catalysed by gamma-glutamyltranspeptidase / glutathione hydrolase: ggt (ECRM13514_4396).
- 3-Aminopropiononitrile => gamma-Glutamyl-beta-aminopropiononitrile. 3-Aminopropiononitrile + L-Glutamate <=> gamma-Glutamyl-beta-aminopropiononitrile + H2O (R03971, EC 2.3.2.2). Catalysed by gamma-glutamyltranspeptidase / glutathione hydrolase: ggt.
- Dhurrin => (S)-4-Hydroxymandelonitrile. Dhurrin + H2O <=> (S)-4-Hydroxymandelonitrile + beta-D-Glucose (R10035, EC 3.2.1.21). Catalysed by beta-glucosidase: bglX (ECRM13514_2895).
- Glycine <=> L-Serine. 5,10-Methylenetetrahydrofolate + Glycine + H2O <=> Tetrahydrofolate + L-Serine (R00945, EC 2.1.2.1). Catalysed by glycine hydroxymethyltransferase: glyA (ECRM13514_3377).
- Prunasin => Mandelonitrile. Prunasin + H2O <=> Mandelonitrile + D-Glucose (R02558, EC 3.2.1.21). Catalysed by beta-glucosidase: bglX.
- Amygdalin => Prunasin. Prunasin + D-Glucose <=> Amygdalin + H2O (R02985, EC 3.2.1.21). Catalysed by beta-glucosidase: bglX.
- Lotaustralin => (2R)-2-Hydroxy-2-methylbutanenitrile. Lotaustralin + H2O <=> (2R)-2-Hydroxy-2-methylbutanenitrile + beta-D-Glucose (R10039, EC 3.2.1.21). Catalysed by beta-glucosidase: bglX.
- Linamarin => Acetone cyanohydrin. Linamarin + H2O <=> Acetone cyanohydrin + beta-D-Glucose (R10040, EC 3.2.1.21). Catalysed by beta-glucosidase: bglX.

The pathway described above: Cyanoamino acid metabolism - Escherichia coli O145:H28 RM13514 (EHEC)
KEGG pathway ecoo00460
Class: Metabolism > Metabolism of other amino acids
